A KEGG organism pathway
Organism: Listeria ivanovii subsp. londoniensis WSLC 30167 (Prokaryotes > Bacteria > Bacilli > Listeria)
Derived from the reference map by orthology, which does not show that the pathway is active here.

## Reactions
5-Amino-6-(5'-phospho-D-ribitylamino)uracil => 5-Amino-6-(1-D-ribitylamino)uracil. 5-Amino-6-(5'-phospho-D-ribitylamino)uracil + H2O <=> 5-Amino-6-(1-D-ribitylamino)uracil + Orthophosphate (R07280, EC 3.1.3.104). Catalysed by 5-amino-6-(5-phospho-D-ribitylamino)uracil phosphatase: JL58_11980.
Riboflavin => FMN. ATP + Riboflavin <=> ADP + FMN (R00549, EC 2.7.1.26). Catalysed by riboflavin kinase / FMN adenylyltransferase: JL58_06910.
FMN => FAD. ATP + FMN <=> Diphosphate + FAD (R00161, EC 2.7.7.2). Catalysed by riboflavin kinase / FMN adenylyltransferase: JL58_06910.
FMN => Reduced FMN. Reduced FMN + NAD+ <=> FMN + NADH + H+ (R05705, EC 1.5.1.39). Catalysed by FMN reductase [NAD(P)H]: JL58_11210.
FMN => Reduced FMN. Reduced FMN + NADP+ <=> FMN + NADPH + H+ (R05706, EC 1.5.1.38, 1.5.1.39). Catalysed by FMN reductase: JL58_05015; FMN reductase (NADPH): JL58_04910, JL58_10075; FMN reductase [NAD(P)H]: JL58_11210.
Dimethylallyl diphosphate => Dimethylallyl phosphate. Dimethylallyl diphosphate + H2O <=> Dimethylallyl phosphate + Orthophosphate (R12896, EC 3.6.1.-). Catalysed by ADP-ribose diphosphatase: JL58_10430.
Prenol => Dimethylallyl phosphate. Prenol + ATP <=> Dimethylallyl phosphate + ADP (R12897, EC 2.7.1.-). Catalysed by hydroxyethylthiazole kinase: JL58_01660.

Name of this pathway: Riboflavin metabolism - Listeria ivanovii subsp. londoniensis WSLC 30167
KEGG pathway lia00740
Class: Metabolism > Metabolism of cofactors and vitamins
